One subsystem of SRR9220787.asm1 (Gibbons-Lab/2021_microbiome_course_data), a genome-scale metabolic model of an organism or community that the file does not name: 93 reactions and 27 genes.
The model file names no subsystems; reactions are grouped by the subsystem or pathway that their identifiers have in BiGG, VMH, KEGG or MetaCyc, so a group may be only a fragment of its pathway.

reaction | equation | compartment | EC | gene rule | PMID
1,4-alpha-D-glucan transport via diffusion (extracellular to periplasm) irreversible | 1,4-alpha-D-glucan [extracellular space] → 1,4-alpha-D-glucan [periplasm] | several | 2.4.1.161 | k141_121_102 | -
2 5 diketo D gluconate transport via diffusion  extracellular to periplasm | 2,5-diketo-D-gluconate [extracellular space] ⇌ 2,5-diketo-D-gluconate [periplasm] | several | - | - | -
Ketogluconate transport via diffusion  extracellular to periplasm | 2-Dehydro-D-gluconate [extracellular space] ⇌ 2-Dehydro-D-gluconate [periplasm] | several | - | - | -
3-methylbutanoic acid transport via diffusion (extracellular to periplasm) | 3-Methylbutanoic acid [extracellular space] ⇌ 3-Methylbutanoic acid [periplasm] | several | - | - | -
Protocatechuate outher membrane transport | 3,4-Dihydroxybenzoate [extracellular space] ⇌ 3,4-Dihydroxybenzoate [periplasm] | several | - | - | -
P-aminobenzoyl glutamate transport via diffusion (extracellular to periplasm) | 4-aminobenzoyl-glutamate [extracellular space] ⇌ 4-aminobenzoyl-glutamate [periplasm] | several | - | k141_137_9 or k141_155_166 or k141_70_5 or k141_77_21 | -
4 Oxopentanoate transport via diffusion | 4 Oxopentanoate [extracellular space] ⇌ 4 Oxopentanoate [periplasm] | several | - | - | -
6 acetylthiohexanoic acid transport via diffusion  extracellular to periplasm | 6 acetylthiohexanoic acid [extracellular space] → 6 acetylthiohexanoic acid [periplasm] | several | - | - | -
N-acetylneuraminate transport via diffusion (extracellular to periplasm) | N-Acetylneuraminate [extracellular space] ⇌ N-Acetylneuraminate [periplasm] | several | - | k141_155_166 or k141_26_117 or k141_70_5 | -
Adenosine transport via diffusion (extracellular to periplasm) | Adenosine [extracellular space] ⇌ Adenosine [periplasm] | several | - | k141_170_92 | -
Ai2 transport, outer membrane | (2R,4S)-2-methyl-2,3,3,4-tetrahydroxytetrahydrofuran [extracellular space] ⇌ (2R,4S)-2-methyl-2,3,3,4-tetrahydroxytetrahydrofuran [periplasm] | several | - | k141_137_9 or k141_155_166 or k141_70_5 or k141_77_21 | -
L Alaninylhistidine transport via diffusion  extracellular to periplasm | L alaninylhistidine [extracellular space] ⇌ L alaninylhistidine [periplasm] | several | - | - | -
L Alaninylleucine transport via diffusion  extracellular to periplasm | L alaninylleucine [extracellular space] ⇌ L alaninylleucine [periplasm] | several | - | - | -
L Alaninylthreonine transport via diffusion  extracellular to periplasm | L alaninylthreonine [extracellular space] ⇌ L alaninylthreonine [periplasm] | several | - | - | -
L Alaninyltryptophan transport via diffusion  extracellular to periplasm | L alaninyltryptophan [extracellular space] ⇌ L alaninyltryptophan [periplasm] | several | - | - | -
Ampicilin transport  extracellular | Ampicillin [extracellular space] ⇌ Ampicillin [periplasm] | several | - | - | -
Arsenate transporter (extracellular to periplasm) | Arsenate [extracellular space] ⇌ Arsenate [periplasm] | several | - | - | -
Benzyl alcohol transport via diffusion (extraorganism to periplasm) | Benzyl alcohol [periplasm] ⇌ Benzyl alcohol [extracellular space] | several | - | - | -
Benzoate transport via diffusion (extracellular to periplasm) | Benzoate [extracellular space] ⇌ Benzoate [periplasm] | several | - | - | -
L Carnosine transport via diffusion  extracellular to periplasm | L-Carnosine [extracellular space] ⇌ L-Carnosine [periplasm] | several | - | - | -
Catechol transport via diffusion  extracellular to periplasm | Catechol [extracellular space] ⇌ Catechol [periplasm] | several | - | - | -
Chloramphenicol transport via TolC system | Chloramphenicol [periplasm] + H+ [periplasm] → Chloramphenicol [extracellular space] + H+ [cytosol] | several | - | (k141_142_187 and k141_170_37 and k141_86_70) or (k141_157_49 and k141_170_37 and k141_170_38) or (k141_170_37 and k141_170_38 and k141_86_70) or (k141_86_220 and k141_86_221 and k141_86_222) | -
Coprogen transport via ton system (extracellular) | Coprogen [extracellular space] + H+ [periplasm] → Coprogen [periplasm] + H+ [cytosol] | several | - | (k141_162_22 and k141_86_38 and k141_86_39) or (k141_162_22 and k141_86_38 and k141_86_39 and k141_9_51) | -
Creatine transport via diffusion  extracellular to periplasm | Creatine cytosol [extracellular space] ⇌ Creatine cytosol [periplasm] | several | - | - | -
Cupper transport via ton system  extracellular | Copper [extracellular space] + H+ [periplasm] → Copper [periplasm] + H+ [cytosol] | several | - | k141_86_38 and k141_86_39 | -
Deoxyadenosine transport via diffusion (extracellular to periplasm) | Deoxyadenosine [extracellular space] ⇌ Deoxyadenosine [periplasm] | several | - | k141_170_92 | -
Deoxycytidine transport via diffusion (extracellular to periplasm) | Deoxycytidine [extracellular space] ⇌ Deoxycytidine [periplasm] | several | - | k141_170_92 | -
Fatty acid (dodecanoate) transport via facilitated irreversible diffusion (extracellular to periplasm) | Dodecanoate (n-C12:0) [extracellular space] → Dodecanoate (n-C12:0) [periplasm] | several | - | k141_142_91 | -
D ornithine transport via diffusion  extracellular to periplasm | D-Ornithine [extracellular space] ⇌ D-Ornithine [periplasm] | several | - | - | -
Doxorubicin transport via TolC system | Doxorubicin [periplasm] + H+ [periplasm] → Doxorubicin [extracellular space] + H+ [cytosol] | several | - | (k141_142_187 and k141_170_37 and k141_86_70) or (k141_170_37 and k141_170_38 and k141_86_70) | -
Deoxyuridine transport via diffusion (extracellular to periplasm) | Deoxyuridine [extracellular space] ⇌ Deoxyuridine [periplasm] | several | - | k141_170_92 | -
D valine transport via diffusion  extracellular to periplasm | D Valine [extracellular space] ⇌ D Valine [periplasm] | several | - | - | -
FAD transport, outer membrane | Flavin adenine dinucleotide oxidized [periplasm] ⇌ Flavin adenine dinucleotide oxidized [extracellular space] | several | - | k141_137_9 or k141_155_166 or k141_70_5 or k141_77_21 | -
Ferric-dicitrate transport via ton system (extracellular) | Fe(III)dicitrate [extracellular space] + H+ [periplasm] → Fe(III)dicitrate [periplasm] + H+ [cytosol] | several | - | (k141_86_38 and k141_86_39) or (k141_162_22 and k141_86_38 and k141_86_39) or (k141_63_2 and k141_86_38 and k141_86_39) or (k141_162_22 and k141_72_38 and k141_86_38 and k141_86_39) | -
Ferric 2,3-dihydroxybenzoylserine transport via ton system (extracellular) | Ferric 2,3-dihydroxybenzoylserine [extracellular space] + H+ [periplasm] → Ferric 2,3-dihydroxybenzoylserine [periplasm] + H+ [cytosol] | several | - | (k141_162_22 and k141_86_38 and k141_86_39) or (k141_155_107 and k141_162_22 and k141_86_38 and k141_86_39) or (k141_162_22 and k141_70_175 and k141_86_38 and k141_86_39) | -
Fe(III)hydroxamine transport via ton system (extracellular) | Fe(III)hydroxamate [extracellular space] + H+ [periplasm] → Fe(III)hydroxamate [periplasm] + H+ [cytosol] | several | - | (k141_162_22 and k141_86_38 and k141_86_39) or (k141_130_11 and k141_162_22 and k141_86_38 and k141_86_39) | -
Fe-enterobactin transport via ton system (extracellular) | Fe-enterobactin [extracellular space] + H+ [periplasm] → Fe-enterobactin [periplasm] + H+ [cytosol] | several | - | (k141_162_22 and k141_86_38 and k141_86_39) or (k141_185_94 and k141_86_38 and k141_86_39) or (k141_162_22 and k141_185_94 and k141_86_38 and k141_86_39) | -
Ferroxamine transport via ton system (extracellular) | Generic ferrioxamine-Fe-III [extracellular space] + H+ [periplasm] → Generic ferrioxamine-Fe-III [periplasm] + H+ [cytosol] | several | - | (k141_130_11 and k141_86_38 and k141_86_39) or (k141_162_22 and k141_86_38 and k141_86_39) or (k141_130_11 and k141_162_22 and k141_86_38 and k141_86_39) | -
FMN transport, outer membrane | FMN C17H19N4O9P [periplasm] ⇌ FMN C17H19N4O9P [extracellular space] | several | - | k141_137_9 or k141_155_166 or k141_70_5 or k141_77_21 | -
Fusidic acid transport via TolC system | Fusidic acid [periplasm] + H+ [periplasm] → Fusidic acid [extracellular space] + H+ [cytosol] | several | - | (k141_142_187 and k141_170_37 and k141_86_70) or (k141_170_37 and k141_170_38 and k141_86_70) | -
L Glycinylglutamine transport via diffusion  extracellular to periplasm | L glycinylglutamine [extracellular space] ⇌ L glycinylglutamine [periplasm] | several | - | - | -
L Histidinylglycine transport via diffusion  extracellular to periplasm | L glycinylglutamate [extracellular space] ⇌ L glycinylglutamate [periplasm] | several | - | - | -
L Glycinylglycine transport via diffusion  extracellular to periplasm | Glycylglycine [extracellular space] ⇌ Glycylglycine [periplasm] | several | - | - | -
L Glycinylmethionine transport via diffusion  extracellular to periplasm | L Glycinylmethionine [extracellular space] ⇌ L Glycinylmethionine [periplasm] | several | - | - | -
L GlyPhe transport via diffusion  extracellular to periplasm | Glycylphenylalanine [extracellular space] ⇌ Glycylphenylalanine [periplasm] | several | - | - | -
L Glycinylserine transport via diffusion  extracellular to periplasm | L glycinylserine [extracellular space] ⇌ L glycinylserine [periplasm] | several | - | - | -
Guanine transport via diffusion (extracellular to periplasm) | Guanine [extracellular space] ⇌ Guanine [periplasm] | several | - | k141_170_92 | -
S 3 Hydroxyacetylthio acid transport diffusion C40  extracellularperiplasm | 3 Hydroxy 4 acetylthiobutanoic acid [periplasm] ⇌ 3 Hydroxy 4 acetylthiobutanoic acid [extracellular space] | several | - | - | -
Bicarbonate transport via diffusion (extracellular to periplasm) | Bicarbonate [extracellular space] ⇌ Bicarbonate [periplasm] | several | - | - | -
Hexadecanoate transport via facilitated irreversible diffusion (extracellular to periplasm) | Hexadecanoate (n-C16:0) [extracellular space] → Hexadecanoate (n-C16:0) [periplasm] | several | - | k141_142_91 | -
Hexadecenoate transport via facilitated irreversible diffusion (extracellular to periplasm) | Hexadecenoate (n-C16:1) [extracellular space] → Hexadecenoate (n-C16:1) [periplasm] | several | - | k141_142_91 | -
L Histidinylglycine transport via diffusion  extracellular to periplasm | L histidinylglycine [extracellular space] ⇌ L histidinylglycine [periplasm] | several | - | - | -
L Histidinylhistidine transport via diffusion  extracellular to periplasm | L histidinylhistidine [extracellular space] ⇌ L histidinylhistidine [periplasm] | several | - | - | -
4-hydroxyphenylacetate transport via diffusion (extracellular to periplasm) | 4-Hydroxyphenylacetate [extracellular space] ⇌ 4-Hydroxyphenylacetate [periplasm] | several | - | k141_137_9 or k141_155_166 or k141_70_5 or k141_77_21 | -
Heptanoate transport via diffusion  extracellular to periplasm | Heptanoate [extracellular space] → Heptanoate [periplasm] | several | - | - | -
Indole 3 acetate transport  exterior | Indole 3 acetate [periplasm] ⇌ Indole 3 acetate [extracellular space] | several | - | - | -
Inosine transport via diffusion (extracellular to periplasm) | Inosine [extracellular space] ⇌ Inosine [periplasm] | several | - | k141_170_92 | -
Leucylleucine transport via diffusion  extracellular to periplasm | Leucylleucine [extracellular space] ⇌ Leucylleucine [periplasm] | several | - | - | -
Linoleic acid  n C182  transport periplasm | Linoleic acid (all cis C18:2) n-6 [extracellular space] → Linoleic acid (all cis C18:2) n-6 [periplasm] | several | - | - | -
Maltohexaose transport via diffusion (extracellular to periplasm) irreversible | Maltohexaose [extracellular space] → Maltohexaose [periplasm] | several | - | k141_121_102 | -
MaltopentaoseMaltotriose transport via diffusion (extracellular to periplasm) irreversible | Maltopentaose [extracellular space] → Maltopentaose [periplasm] | several | - | k141_121_102 | -
Maltotriose transport via diffusion (extracellular to periplasm) irreversible | Maltotriose [extracellular space] → Maltotriose [periplasm] | several | - | k141_121_102 | -
MaltotetraoseMaltotriose transport via diffusion (extracellular to periplasm) irreversible | Maltotetraose [extracellular space] → Maltotetraose [periplasm] | several | - | k141_121_102 | -
MaltoseMaltotriose transport via diffusion (extracellular to periplasm) irreversible | Maltose [extracellular space] → Maltose [periplasm] | several | - | k141_121_102 | -
1-O-methyl-Beta-D-glucuronate via diffusion (extracellular) | 1-O-methyl-Beta-D-glucuronate [extracellular space] ⇌ 1-O-methyl-Beta-D-glucuronate [periplasm] | several | - | k141_137_9 or k141_155_166 or k141_70_5 or k141_77_21 | -
Myo-inositol phosphate transport via diffusion (extracellular to periplasm) | Myo-Inositol hexakisphosphate [extracellular space] → Myo-Inositol hexakisphosphate [periplasm] | several | - | - | -
M xylene  outer membrane porin transport | M-Xylene [extracellular space] ⇌ M-Xylene [periplasm] | several | - | - | -
Nonanoate transport via diffusion  extracellular to periplasm | Nonanoate [extracellular space] → Nonanoate [periplasm] | several | - | - | -
Octadecanoate transport via facilitated irreversible diffusion (extracellular to periplasm) | Octadecanoate (n-C18:0) [extracellular space] → Octadecanoate (n-C18:0) [periplasm] | several | - | k141_142_91 | -
Octadecenoate (n-C18:1) transport via facilitated irreversible diffusion (extracellular to periplasm) | Octadecenoate (n-C18:1) [extracellular space] → Octadecenoate (n-C18:1) [periplasm] | several | - | k141_142_91 | -
Phenylethanol transport difusion | Phenylethyl alcohol [extracellular space] ⇌ Phenylethyl alcohol [periplasm] | several | - | - | -
Pentasulfonate transport via diffusion  extracellular to periplasm | Pentanesulfonate [extracellular space] ⇌ Pentanesulfonate [periplasm] | several | - | - | -
1  Phenyldecanoic acid transport via diffusion  extracellular to periplasm | 10 Phenyldecanoic acid [extracellular space] → 10 Phenyldecanoic acid [periplasm] | several | - | - | -
7 Phenylheptanoic acid transport via diffusion  extracellular to periplasm | 7 Phenylheptanoic acid [extracellular space] → 7 Phenylheptanoic acid [periplasm] | several | - | - | -
6 Phenylhexanoic transport via diffusion  extracellular to periplasm | 6 Phenylhexanoic acid [extracellular space] → 6 Phenylhexanoic acid [periplasm] | several | - | - | -
9 Phenylnonanoic acid transport via diffusion  extracellular to periplasm | 9 Phenylnonanoic acid [extracellular space] → 9 Phenylnonanoic acid [periplasm] | several | - | - | -
8 Phenyloctanoic acid transport via diffusion  extracellular to periplasm | 8 Phenyloctanoic acid [extracellular space] → 8 Phenyloctanoic acid [periplasm] | several | - | - | -
5 Phenylvaleric acid transport via diffusion  extracellular to periplasm | 5 phenylvaleric acid [extracellular space] → 5 phenylvaleric acid [periplasm] | several | - | - | -
Pentanoate transport via diffusion (extracellular to periplasm) | Pentanoate [extracellular space] ⇌ Pentanoate [periplasm] | several | - | - | -
6E  Octadec 6 enoic acid transport via facilitated irreversible diffusion  extracellular to periplasm | Petroselaidic acid [extracellular space] → Petroselaidic acid [periplasm] | several | - | - | -
P xylene  outer membrane porin transport | P-methyltoluene [extracellular space] ⇌ P-methyltoluene [periplasm] | several | - | - | -
Salmochelin S4 Fe III transport via ton system extracellular | H+ [periplasm] + Salmochelin-S4-Fe-III [extracellular space] → H+ [cytosol] + Salmochelin-S4-Fe-III [periplasm] | several | - | (k141_155_107 and k141_162_22 and k141_86_38 and k141_86_39) or (k141_162_22 and k141_185_94 and k141_86_38 and k141_86_39) | -
Siroheme ton dependend transport system  extracellular to periplasm | H+ [periplasm] + Siroheme [extracellular space] → H+ [cytosol] + Siroheme [periplasm] | several | - | k141_11_19 and k141_86_38 and k141_86_39 | -
Trinitrotoluene transport via diffusion  extracellular to periplasm  irreversible | 2 4 6 Trinitrotoluene [extracellular space] → 2 4 6 Trinitrotoluene [periplasm] | several | - | - | -
Toluene  outer membrane porin transport | Toluene [extracellular space] ⇌ Toluene [periplasm] | several | - | - | -
Tetradecanoate transport via facilitated irreversible diffusion (extracellular to periplasm) | Tetradecanoate (n-C14:0) [extracellular space] → Tetradecanoate (n-C14:0) [periplasm] | several | - | k141_142_91 | -
Tetradecenoate transport via facilitated irreversible diffusion (extracellular to periplasm) | Tetradecenoate (n-C14:1) [extracellular space] → Tetradecenoate (n-C14:1) [periplasm] | several | - | k141_142_91 | -
Tetracycline transport via TolC system | H+ [periplasm] + Tetracycline [periplasm] → H+ [cytosol] + Tetracycline [extracellular space] | several | - | (k141_142_187 and k141_170_37 and k141_86_70) or (k141_157_49 and k141_170_37 and k141_170_38) or (k141_170_37 and k141_170_38 and k141_86_70) or (k141_86_220 and k141_86_221 and k141_86_222) | -
Uridine transport via diffusion (extracellular to periplasm) | Uridine [extracellular space] ⇌ Uridine [periplasm] | several | - | k141_170_92 | -
Novobiocin transport via diffusion (extracellular to periplasm) | Novobiocin [extracellular space] ⇌ Novobiocin [periplasm] | several | - | none (spontaneous) | -
Novobiocin transport via TolC system | H+ [periplasm] + Novobiocin [periplasm] → H+ [cytosol] + Novobiocin [extracellular space] | several | - | (k141_142_187 and k141_170_37 and k141_86_70) or (k141_170_37 and k141_170_38 and k141_86_70) | -
Protoheme transport irreversible out via diffusion (periplasm to extracellular) | Protoheme [periplasm] → Protoheme [extracellular space] | several | - | - | -
Heme ton dependend transport system  extracellular to periplasm | H+ [periplasm] + Protoheme [extracellular space] → H+ [cytosol] + Protoheme [periplasm] | several | - | k141_11_19 and k141_86_38 and k141_86_39 | -

Subsystem: Transport, Outer Membrane